One subsystem of Methanobrevibacter_smithii_ATCC_35061_SEED_model (Waschina/gapseqEval), a genome-scale metabolic model of Methanobrevibacter smithii ATCC 35061: 4 reactions and 2 genes.
The model file names no subsystems; reactions are grouped by the subsystem or pathway that their identifiers have in BiGG, VMH, KEGG or MetaCyc, so a group may be only a fragment of its pathway.

- L-Glutamate <=> D-Glutamate in the cytosol_0. glutamate racemase (EC 5.1.1.3), encoded by fig|420247.28.peg.1367.
- D-Glutamate <=> H2O + 5-Oxo-D-proline in the cytosol_0. D glutamate hydro lyase cyclizing 5 oxo D proline forming (EC 4.2.1.48), encoded by fig|420247.28.peg.1051.
- ATP + UDP-N-acetylmuramoyl-L-alanine + D-Glutamate => Phosphate + ADP + H+ + UDP-N-acetylmuramoyl-L-alanyl-D-glutamate in the cytosol_0. UDP-N-acetylmuramoyl-L-alanine:D-glutamate ligase(ADP-forming) (EC 6.3.2.9), encoded by unknown gene.
- UDP-MurNAc + L-Alanine + ATP => UDP-N-acetylmuramoyl-L-alanine + ADP + Phosphate + H+ in the cytosol_0. UDP-N-acetylmuramate:L-alanine ligase (ADP-forming) (EC 6.3.2.8), encoded by unknown gene.

Genes: fig|420247.28.peg.1051, fig|420247.28.peg.1367

Subsystem: D-Glutamine and D-glutamate metabolism